Cofactor and Prosthetic Group Biosynthesis in an organism or community that the file does not name
Subsystem of 163_or_mb1_mdr_rdr_dp_mb2_lib_bz_fix (JorgeAEP/JorgeEspejel_MasterThesis), a genome-scale metabolic model of an organism or community that the file does not name. It holds 119 reactions and 139 genes.
The model file names no subsystems; reactions are grouped by the subsystem or pathway that their identifiers have in BiGG, VMH, KEGG or MetaCyc, so a group may be only a fragment of its pathway.

1. Acyl-carrier protein synthase (ACPS1), EC 2.7.8.7
   Apoprotein + Coenzyme A -> Acyl carrier protein + Adenosine 3',5'-bisphosphate  (cytosol)
   Genes: PLDIME_03696

2. 4-amino-4-deoxychorismate synthase (ADCS), EC 2.6.1.85
   Chorismate + L-Glutamine -> 4-amino-4-deoxychorismate + L-Glutamate  (cytosol)
   Genes: PLDIME_00362

3. 4-aminobenzoate synthase (ADCL), EC 4.1.3.38
   4-amino-4-deoxychorismate -> 4-Aminobenzoate + H+ + Pyruvate  (cytosol)
   Genes: PLDIME_03799

4. 1-deoxy-D-xylulose 5-phosphate synthase (DXPS), EC 2.2.1.7
   Glyceraldehyde 3-phosphate + H+ + Pyruvate -> CO2 + 1-deoxy-D-xylulose 5-phosphate  (cytosol)
   Genes: PLDIME_02902

5. 1-deoxy-D-xylulose reductoisomerase (DXPRIi), EC 1.1.1.267
   1-deoxy-D-xylulose 5-phosphate + H+ + Nicotinamide adenine dinucleotide phosphate - reduced -> 2-C-methyl-D-erythritol 4-phosphate + Nicotinamide adenine dinucleotide phosphate  (cytosol)
   Genes: PLDIME_00952

6. 2-C-methyl-D-erythritol 4-phosphate cytidylyltransferase (MEPCT), EC 2.7.7.60
   2-C-methyl-D-erythritol 4-phosphate + CTP + H+ -> 4-(cytidine 5'-diphospho)-2-C-methyl-D-erythritol + Diphosphate  (cytosol)
   Genes: PLDIME_00936

7. 4-(cytidine 5'-diphospho)-2-C-methyl-D-erythritol kinase (CDPMEK), EC 2.7.1.148
   4-(cytidine 5'-diphospho)-2-C-methyl-D-erythritol + ATP -> 2-phospho-4-(cytidine 5'-diphospho)-2-C-methyl-D-erythritol + ADP + H+  (cytosol)
   Genes: PLDIME_03206

8. 2-C-methyl-D-erythritol 2,4-cyclodiphosphate synthase (MECDPS), EC 4.6.1.12
   2-phospho-4-(cytidine 5'-diphospho)-2-C-methyl-D-erythritol -> 2-C-methyl-D-erythritol 2,4-cyclodiphosphate + CMP  (cytosol)

9. Pyridoxine 5'-phosphate synthase (PDX5PS)
   1-deoxy-D-xylulose 5-phosphate + Nicotinamide adenine dinucleotide + O-Phospho-4-hydroxy-L-threonine -> CO2 + 2 H2O + H+ + Nicotinamide adenine dinucleotide - reduced + Pyridoxine 5'-phosphate + Phosphate  (cytosol)
   Genes: PLDIME_01877 or (PLDIME_02764 and PLDIME_03350)

10. Pyridoxine 5'-phosphate oxidase (PDX5POi), EC 1.4.3.5
   O2 + Pyridoxine 5'-phosphate -> Hydrogen peroxide + Pyridoxal 5'-phosphate  (cytosol)
   Genes: PLDIME_00844

11. D-alanine transaminase (ALATA_D2)
   D-Alanine + Pyridoxal 5'-phosphate -> Pyridoxamine 5'-phosphate + Pyruvate  (cytosol)
   Genes: PLDIME_03660

12. Pyridoxamine 5'-phosphate oxidase (PYAM5PO), EC 1.4.3.5
   H2O + O2 + Pyridoxamine 5'-phosphate -> Hydrogen peroxide + Ammonium + Pyridoxal 5'-phosphate  (cytosol)
   Genes: PLDIME_00844

13. Alanine transaminase (ALATA_L2)
   L-Alanine + Pyridoxal 5'-phosphate -> Pyridoxamine 5'-phosphate + Pyruvate  (cytosol)
   Genes: PLDIME_03660

14. Pyridoxal 5-phosphate phosphatase (PYDXPP), EC 3.1.3.74
   H2O + Pyridoxal 5'-phosphate -> Phosphate + Pyridoxal  (cytosol)
   Genes: PLDIME_04852

15. Pyridoxal kinase (PYDXK), EC 2.7.1.35
   ATP + Pyridoxal -> ADP + H+ + Pyridoxal 5'-phosphate  (cytosol)
   Genes: PLDIME_02202

16. Pyridoxal 5-phosphate synthase (PYDXS), EC 4.3.3.6
   Glyceraldehyde 3-phosphate + L-Glutamine + D-Ribulose 5-phosphate <-> L-Glutamate + H+ + 3 H2O + Phosphate + Pyridoxal 5'-phosphate  (cytosol)

17. Dihydrofolate synthase (DHFS), EC 6.3.2.12, 6.3.2.17
   ATP + Dihydropteroate + L-Glutamate -> ADP + 7,8-Dihydrofolate + H+ + Phosphate  (cytosol)
   Genes: PLDIME_04215

18. Dihydrofolate reductase (DHFR), EC 1.5.1.3
   7,8-Dihydrofolate + H+ + Nicotinamide adenine dinucleotide phosphate - reduced <-> Nicotinamide adenine dinucleotide phosphate + 5,6,7,8-Tetrahydrofolate  (cytosol)
   Genes: PLDIME_01220 or PLDIME_02504 or PLDIME_03812

19. Gamma-glutamylcysteine synthetase (GLUCYS), EC 6.3.2.2
   ATP + L-Cysteine + L-Glutamate -> ADP + Gamma-L-Glutamyl-L-cysteine + H+ + Phosphate  (cytosol)

20. Glutathione synthetase (GTHS), EC 6.3.2.3
   ATP + Gamma-L-Glutamyl-L-cysteine + Glycine -> ADP + Reduced glutathione + H+ + Phosphate  (cytosol)
   Genes: PLDIME_02553

21. Formaldehyde glutathione ligase (spontaneous) (FALGTHLs), EC 4.4.1.22
   Formaldehyde + Reduced glutathione <-> Hydroxymethylglutathione  (cytosol)
   Genes: none (spontaneous)

22. Formaldehyde dehydrogenase (FALDH2), EC 1.1.1.284
   Hydroxymethylglutathione + Nicotinamide adenine dinucleotide <-> S-Formylglutathione + H+ + Nicotinamide adenine dinucleotide - reduced  (cytosol)
   Genes: PLDIME_00934

23. S-Formylglutathione hydralase (SFGTHi), EC 3.1.2.12
   S-Formylglutathione + H2O -> Formate + Reduced glutathione + H+  (cytosol)
   Genes: PLDIME_00933

24. Glutathione oxidoreductase (GTHOr), EC 1.8.1.7
   Oxidized glutathione + H+ + Nicotinamide adenine dinucleotide phosphate - reduced <-> 2 Reduced glutathione + Nicotinamide adenine dinucleotide phosphate  (cytosol)
   Genes: PLDIME_04778

25. Glutamyl-tRNA synthetase (GLUTRS), EC 6.1.1.17, 6.1.1.24
   ATP + L-Glutamate + TRNA (Glu) -> AMP + L-Glutamyl-tRNA(Glu) + Diphosphate  (cytosol)
   Genes: PLDIME_03143 or PLDIME_04193 or PLDIME_05444

26. Glutamyl-tRNA reductase (GLUTRR), EC 1.2.1.70
   L-Glutamyl-tRNA(Glu) + H+ + Nicotinamide adenine dinucleotide phosphate - reduced -> L-Glutamate 1-semialdehyde + Nicotinamide adenine dinucleotide phosphate + TRNA (Glu)  (cytosol)
   Genes: PLDIME_03209

27. Glutamate-1-semialdehyde aminotransferase (G1SAT), EC 5.4.3.8
   L-Glutamate 1-semialdehyde <-> 5-Amino-4-oxopentanoate  (cytosol)
   Genes: PLDIME_02959 or PLDIME_04437

28. Porphobilinogen synthase (PPBNGS), EC 4.2.1.24
   2 5-Amino-4-oxopentanoate -> 2 H2O + H+ + Porphobilinogen  (cytosol)
   Genes: PLDIME_00293 or PLDIME_02403

29. Hydroxymethylbilane synthase (HMBS), EC 2.5.1.61, 4.3.1.8
   H2O + 4 Porphobilinogen -> Hydroxymethylbilane + 4 Ammonium  (cytosol)
   Genes: PLDIME_02382

30. Uroporphyrinogen-III synthase (UPP3S), EC 4.2.1.75
   Hydroxymethylbilane -> H2O + Uroporphyrinogen III  (cytosol)
   Genes: PLDIME_02383

31. Uroporphyrinogen methyltransferase (UPP3MT), EC 2.1.1.107
   2 S-Adenosyl-L-methionine + Uroporphyrinogen III -> 2 S-Adenosyl-L-homocysteine + Dihydrosirohydrochlorin + H+  (cytosol)
   Genes: PLDIME_00003 or PLDIME_00341 or PLDIME_02384 or PLDIME_05305

32. Sirohydrochlorin dehydrogenase (NAD) (SHCHD2), EC 1.3.1.76
   Dihydrosirohydrochlorin + Nicotinamide adenine dinucleotide -> H+ + Nicotinamide adenine dinucleotide - reduced + Sirohydrochlorin  (cytosol)
   Genes: PLDIME_00003 or PLDIME_05305

33. Sirohydrochlorin ferrochelatase (SHCHF), EC 4.99.1.4
   Fe2+ + Sirohydrochlorin -> 3 H+ + Siroheme  (cytosol)
   Genes: PLDIME_00003 or PLDIME_05305

34. Uroporphyrinogen decarboxylase (uroporphyrinogen III) (UPPDC1), EC 4.1.1.37
   4 H+ + Uroporphyrinogen III -> 4 CO2 + Coproporphyrinogen III  (cytosol)
   Genes: PLDIME_01733

35. Coproporphyrinogen oxidase (O2 required) (CPPPGO), EC 1.3.3.3
   Coproporphyrinogen III + 2 H+ + O2 -> 2 CO2 + 2 H2O + Protoporphyrinogen IX  (cytosol)
   Genes: PLDIME_02125

36. Protoporphyrinogen oxidase (aerobic) (PPPGO), EC 1.3.3.4
   1.5 O2 + Protoporphyrinogen IX -> 3 H2O + Protoporphyrin  (cytosol)
   Genes: PLDIME_02385 or PLDIME_02793 or PLDIME_03211

37. Ferrochelatase (FCLT), EC 4.99.1.1
   Fe2+ + Protoporphyrin -> 2 H+ + Protoheme  (cytosol)
   Genes: PLDIME_03228 or PLDIME_04485 or PLDIME_05381

38. O-Phospho-4-hydroxy-L-threonine:2-oxoglutarate aminotransferase (OHPBAT), EC 2.6.1.52
   L-Glutamate + 2-Oxo-3-hydroxy-4-phosphobutanoate <-> 2-Oxoglutarate + O-Phospho-4-hydroxy-L-threonine  (cytosol)
   Genes: PLDIME_00435 or PLDIME_04183 or PLDIME_04184

39. 4-Hydroxy-L-threonine synthase (4HTHRS), EC 4.2.3.1
   H2O + O-Phospho-4-hydroxy-L-threonine -> 4-Hydroxy-L-threonine + Phosphate  (cytosol)
   Genes: PLDIME_01025

40. Thiazole phosphate synthesis (THZPSN)
   ATP + L-Cysteine + 1-deoxy-D-xylulose 5-phosphate + L-Tyrosine -> 4-Hydroxy-benzyl alcohol + 4-Methyl-5-(2-phosphoethyl)-thiazole + L-Alanine + AMP + CO2 + H2O + H+ + Diphosphate  (cytosol)
   Genes: PLDIME_00968 or PLDIME_03013 or (PLDIME_01086 and PLDIME_01815 and PLDIME_02532 and PLDIME_02533) or (PLDIME_01815 and PLDIME_02532 and PLDIME_02533 and PLDIME_03975)

41. Thiamine-phosphate diphosphorylase (TMPPP), EC 2.5.1.3
   2-Methyl-4-amino-5-hydroxymethylpyrimidine diphosphate + 4-Methyl-5-(2-phosphoethyl)-thiazole + H+ -> Diphosphate + Thiamin monophosphate  (cytosol)
   Genes: PLDIME_02960

42. Thiamine-phosphate kinase (TMPK), EC 2.7.4.16
   ATP + Thiamin monophosphate -> ADP + Thiamine diphosphate  (cytosol)
   Genes: PLDIME_02895

43. Thiamin pyrophosphatase (TDP), EC 3.6.1.-, 3.6.1.15
   H2O + Thiamine diphosphate -> H+ + Phosphate + Thiamin monophosphate  (cytosol)
   Genes: PLDIME_00018 or PLDIME_02537

44. Adenosyl cobinamide kinase (ADOCBIK), EC 2.7.1.156
   Adenosyl cobinamide + ATP -> Adenosyl cobinamide phosphate + ADP + H+  (cytosol)
   Genes: PLDIME_00461

45. S-adenosylmethione:2-demethylmenaquinone methyltransferase (AMMQT8_2)
   2-Demethylmenaquinone 8 + S-Adenosyl-L-methionine -> S-Adenosyl-L-homocysteine + H+ + Menaquinone 8  (cytosol)
   Genes: PLDIME_04207 or PLDIME_06091

46. 4-amino-2-methyl-5-phosphomethylpyrimidine synthetase (AMPMS2)
   5-amino-1-(5-phospho-D-ribosyl)imidazole + H2O + Nicotinamide adenine dinucleotide -> 4-Amino-2-methyl-5-phosphomethylpyrimidine + 2 Formate + 3 H+ + Nicotinamide adenine dinucleotide - reduced  (cytosol)
   Genes: PLDIME_01637

47. Phosphomethylpyrimidine kinase (PMPK), EC 2.7.4.7
   4-Amino-2-methyl-5-phosphomethylpyrimidine + ATP -> 2-Methyl-4-amino-5-hydroxymethylpyrimidine diphosphate + ADP  (cytosol)
   Genes: PLDIME_02961

48. 2-Methyl-4-amino-5-hydroxymethylpyrimidine diphosphatase (2MAHMP)
   2-Methyl-4-amino-5-hydroxymethylpyrimidine diphosphate + H2O -> 4-Amino-2-methyl-5-phosphomethylpyrimidine + H+ + Phosphate  (cytosol)
   Genes: PLDIME_00018 or PLDIME_04852

49. Aspartate 1-decarboxylase (ASP1DC), EC 4.1.1.11, 4.1.1.15
   L-Aspartate + H+ -> Beta-Alanine + CO2  (cytosol)
   Genes: PLDIME_03133

50. Pantothenate synthase (PANTS), EC 6.3.2.1
   Beta-Alanine + ATP + (R)-Pantoate -> AMP + H+ + (R)-Pantothenate + Diphosphate  (cytosol)
   Genes: PLDIME_03134

51. Pantothenate kinase (PNTK), EC 2.7.1.33
   ATP + (R)-Pantothenate -> D-4'-Phosphopantothenate + ADP + H+  (cytosol)
   Genes: PLDIME_02805

52. Phosphopantothenate-cysteine ligase (PPNCL2), EC 6.3.2.5
   D-4'-Phosphopantothenate + CTP + L-Cysteine -> N-((R)-4-Phosphopantothenoyl)-L-cysteine + CMP + H+ + Diphosphate  (cytosol)
   Genes: PLDIME_02330

53. Phosphopantothenoylcysteine decarboxylase (PPCDC), EC 4.1.1.36
   N-((R)-4-Phosphopantothenoyl)-L-cysteine + H+ -> CO2 + Pantetheine 4'-phosphate  (cytosol)
   Genes: PLDIME_02330

54. Pantetheine-phosphate adenylyltransferase (PTPATi), EC 2.7.7.3
   ATP + H+ + Pantetheine 4'-phosphate -> Dephospho-CoA + Diphosphate  (cytosol)
   Genes: PLDIME_02514

55. Dephospho-CoA kinase (DPCOAK), EC 2.7.1.24
   ATP + Dephospho-CoA -> ADP + Coenzyme A + H+  (cytosol)
   Genes: PLDIME_03121

56. L-aspartate oxidase (ASPO3)
   L-Aspartate + Ubiquinone-8 -> H+ + Iminoaspartate + Ubiquinol-8  (cytosol)
   Genes: PLDIME_00727

57. Quinolinate synthase (QULNS), EC 2.5.1.72
   Dihydroxyacetone phosphate + Iminoaspartate -> 2 H2O + Phosphate + Quinolinate  (cytosol)
   Genes: PLDIME_03526

58. Nicotinate-nucleotide diphosphorylase (carboxylating) (NNDPR), EC 2.4.2.19
   2 H+ + 5-Phospho-alpha-D-ribose 1-diphosphate + Quinolinate -> CO2 + Nicotinate D-ribonucleotide + Diphosphate  (cytosol)
   Genes: PLDIME_01324

59. L-aspartate oxidase (ASPO5), EC 1.5.99
   L-Aspartate + Fumarate -> H+ + Iminoaspartate + Succinate  (cytosol)
   Genes: PLDIME_00727

60. L-aspartate oxidase (ASPO6), EC 1.4.3.16
   L-Aspartate + O2 -> Hydrogen peroxide + H+ + Iminoaspartate  (cytosol)
   Genes: PLDIME_00727 or PLDIME_01264

61. Chorismate pyruvate lyase (CHRPL), EC 4.1.3.40
   Chorismate -> 4-Hydroxybenzoate + Pyruvate  (cytosol)
   Genes: PLDIME_02252

62. Hydroxybenzoate octaprenyltransferase (HBZOPT), EC 2.5.1.39
   4-Hydroxybenzoate + All-trans-Octaprenyl diphosphate -> 3-Octaprenyl-4-hydroxybenzoate + Diphosphate  (cytosol)
   Genes: PLDIME_02251

63. Octaprenyl-hydroxybenzoate decarboxylase (OPHBDC), EC 4.1.1.98
   3-Octaprenyl-4-hydroxybenzoate + H+ -> 2-Octaprenylphenol + CO2  (cytosol)
   Genes: PLDIME_02414 or PLDIME_02922

64. 2-Octaprenylphenol hydroxylase (OPHHX)
   2-Octaprenylphenol + 0.5 O2 -> 2-Octaprenyl-6-hydroxyphenol  (cytosol)
   Genes: PLDIME_01764

65. 3,4-Dihydroxy-2-butanone-4-phosphate synthase (DB4PS), EC 4.1.99.12
   D-Ribulose 5-phosphate -> 3,4-dihydroxy-2-butanone 4-phosphate + Formate + H+  (cytosol)
   Genes: PLDIME_02892

66. Riboflavin synthase (RBFSa), EC 2.5.1.78, 2.5.1.9
   4-(1-D-Ribitylamino)-5-aminouracil + 3,4-dihydroxy-2-butanone 4-phosphate -> 6,7-Dimethyl-8-(1-D-ribityl)lumazine + 2 H2O + Phosphate  (cytosol)
   Genes: PLDIME_02891 or PLDIME_03659

67. Riboflavin synthase (RBFSb), EC 2.5.1.9
   2 6,7-Dimethyl-8-(1-D-ribityl)lumazine -> 4-(1-D-Ribitylamino)-5-aminouracil + Riboflavin  (cytosol)
   Genes: PLDIME_02893 or PLDIME_03659

68. Flavin reductase (NAD) (FLVRx), EC 1.5.1.36, 1.5.1.41
   H+ + Nicotinamide adenine dinucleotide - reduced + Riboflavin -> Nicotinamide adenine dinucleotide + Reduced riboflavin  (cytosol)
   Genes: PLDIME_03474

69. Riboflavin kinase (RBFK), EC 2.7.1.26
   ATP + Riboflavin -> H+ + ADP + FMN  (cytosol)
   Genes: PLDIME_03056

70. FMN adenylyltransferase (FMNAT), EC 2.7.7.2
   ATP + FMN + H+ -> Flavin adenine dinucleotide oxidized + Diphosphate  (cytosol)
   Genes: PLDIME_03056

71. FMN reductase (FMNRx), EC 1.5.1.-, 1.5.1.36, 1.5.1.39, 1.5.1.41, 1.5.1.42
   FMN + H+ + Nicotinamide adenine dinucleotide - reduced -> Reduced FMN + Nicotinamide adenine dinucleotide  (cytosol)
   Genes: PLDIME_03021 or PLDIME_03474 or PLDIME_03972

72. FMN reductase (FMNRx2), EC 1.5.1.-, 1.5.1.38, 1.5.1.39
   FMN + H+ + Nicotinamide adenine dinucleotide phosphate - reduced -> Reduced FMN + Nicotinamide adenine dinucleotide phosphate  (cytosol)
   Genes: PLDIME_03474 or PLDIME_04546

73. Dihydromonapterin reductase (DHMPTR)
   Dihydromonapterin + H+ + Nicotinamide adenine dinucleotide phosphate - reduced -> Nicotinamide adenine dinucleotide phosphate + Tetrahydromonapterin  (cytosol)
   Genes: PLDIME_01220

74. 1,4-dihydroxy-2-napthoyl-CoA synthase (DHNCOAS)
   H+ + O-Succinylbenzoyl-CoA -> 1,4-dihydroxy-2-napthoyl-CoA + H2O  (cytosol)

75. 1,4-dihydroxy-2-napthoyl-CoA thioesterase (DHNCOAT)
   1,4-dihydroxy-2-napthoyl-CoA + H2O -> Coenzyme A + 1,4-Dihydroxy-2-naphthoate + H+  (cytosol)
   Genes: PLDIME_01703 or PLDIME_03516 or PLDIME_03743

76. 1,4-dihydroxy-2-naphthoate octaprenyltransferase (DHNAOT4), EC 2.5.1.74
   1,4-Dihydroxy-2-naphthoate + H+ + All-trans-Octaprenyl diphosphate -> 2-Demethylmenaquinol 8 + CO2 + Diphosphate  (cytosol)

77. S-adenosylmethione:2-demthylmenaquinole methyltransferase (menaquinone 8) (AMMQLT8), EC 2.1.1.163
   2-Demethylmenaquinol 8 + S-Adenosyl-L-methionine -> S-Adenosyl-L-homocysteine + H+ + Menaquinol 8  (cytosol)
   Genes: PLDIME_06091

78. 1-hydroxy-2-methyl-2-(E)-butenyl 4-diphosphate reductase (dmpp) (DMPPS), EC 1.17.1.2
   1-hydroxy-2-methyl-2-(E)-butenyl 4-diphosphate + H+ + Nicotinamide adenine dinucleotide - reduced -> Dimethylallyl diphosphate + H2O + Nicotinamide adenine dinucleotide  (cytosol)
   Genes: PLDIME_00430 or PLDIME_03060

79. Dimethylallyltranstransferase (DMATT), EC 2.5.1.1
   Dimethylallyl diphosphate + Isopentenyl diphosphate -> Geranyl diphosphate + Diphosphate  (cytosol)
   Genes: PLDIME_02903

80. Geranyltranstransferase (GRTT), EC 2.5.1.10
   Geranyl diphosphate + Isopentenyl diphosphate -> Farnesyl diphosphate + Diphosphate  (cytosol)
   Genes: PLDIME_02903

81. Octaprenyl pyrophosphate synthase (OCTDPS), EC 2.5.1.90
   Farnesyl diphosphate + 5 Isopentenyl diphosphate -> All-trans-Octaprenyl diphosphate + 5 Diphosphate  (cytosol)
   Genes: PLDIME_03048

82. Isopentenyl-diphosphate D-isomerase (IPDDI), EC 5.3.3.2
   Isopentenyl diphosphate <-> Dimethylallyl diphosphate  (cytosol)
   Genes: PLDIME_01492

83. Erythrose 4-phosphate dehydrogenase (E4PD), EC 1.2.1.72
   D-Erythrose 4-phosphate + H2O + Nicotinamide adenine dinucleotide <-> 4-Phospho-D-erythronate + 2 H+ + Nicotinamide adenine dinucleotide - reduced  (cytosol)
   Genes: PLDIME_02634

84. Erythronate 4-phosphate (4per) dehydrogenase (PERD), EC 1.1.1.290
   4-Phospho-D-erythronate + Nicotinamide adenine dinucleotide <-> H+ + Nicotinamide adenine dinucleotide - reduced + 2-Oxo-3-hydroxy-4-phosphobutanoate  (cytosol)
   Genes: PLDIME_04082

85. FAD reductase (FADRx), EC 1.5.1.36, 1.5.1.37, 1.5.1.45
   Flavin adenine dinucleotide oxidized + H+ + Nicotinamide adenine dinucleotide - reduced -> Flavin adenine dinucleotide reduced + Nicotinamide adenine dinucleotide  (cytosol)
   Genes: PLDIME_03474

86. GDP diphosphokinase (GDPDPK), EC 2.7.6.5
   ATP + GDP -> AMP + H+ + Guanosine 3',5'-bis(diphosphate)  (cytosol)
   Genes: PLDIME_02317 or PLDIME_03730

87. Guanosine-3',5'-bis(diphosphate) 3'-diphosphatase (PPGPPDP), EC 3.1.7.2
   H2O + Guanosine 3',5'-bis(diphosphate) -> GDP + Diphosphate  (cytosol)
   Genes: PLDIME_02317

88. Glutathione hydralase (periplasmic) (GTHRDHpp), EC 3.4.19.13
   Reduced glutathione + H2O -> Cys Gly + L-Glutamate  (periplasm)
   Genes: PLDIME_03194 or PLDIME_06147

89. GTP cyclohydrolase I (GTPCI), EC 3.5.4.16
   GTP + H2O -> 2-Amino-4-hydroxy-6-(erythro-1,2,3-trihydroxypropyl)dihydropteridine triphosphate + Formate + H+  (cytosol)
   Genes: PLDIME_00079 or PLDIME_01221 or PLDIME_02194

90. Dihydroneopterin triphosphate pyrophosphatase (DNTPPA), EC 3.6.1.67
   2-Amino-4-hydroxy-6-(erythro-1,2,3-trihydroxypropyl)dihydropteridine triphosphate + H2O -> Dihydroneopterin monophosphate + H+ + Diphosphate  (cytosol)
   Genes: PLDIME_01906 or PLDIME_02487 or PLDIME_03498

91. Dihydroneopterin monophosphate dephosphorylase (DNMPPA), EC 3.6.1.-
   Dihydroneopterin monophosphate + H2O -> Dihydroneopterin + Phosphate  (cytosol)
   Genes: PLDIME_01906 or PLDIME_02487 or PLDIME_04406

92. GTP cyclohydrolase II (25drapp) (GTPCII2), EC 3.5.4.25
   GTP + 3 H2O -> 2,5-Diamino-6-(ribosylamino)-4-(3H)-pyrimidinone 5'-phosphate + Formate + 2 H+ + Diphosphate  (cytosol)
   Genes: PLDIME_02892 or PLDIME_02898

93. Diaminohydroxyphosphoribosylaminopryrimidine deaminase (25drapp) (DHPPDA2), EC 3.5.4.26
   2,5-Diamino-6-(ribosylamino)-4-(3H)-pyrimidinone 5'-phosphate + H2O + H+ -> 5-Amino-6-(5'-phosphoribosylamino)uracil + Ammonium  (cytosol)
   Genes: PLDIME_02890

94. 5-amino-6-(5-phosphoribosylamino)uracil reductase (APRAUR), EC 1.1.1.193
   5-Amino-6-(5'-phosphoribosylamino)uracil + H+ + Nicotinamide adenine dinucleotide phosphate - reduced -> 5-Amino-6-(5'-phosphoribitylamino)uracil + Nicotinamide adenine dinucleotide phosphate  (cytosol)
   Genes: PLDIME_02890

95. Pyrimidine phosphatase (PMDPHT), EC 3.1.3.-, 3.1.3.104
   5-Amino-6-(5'-phosphoribitylamino)uracil + H2O -> 4-(1-D-Ribitylamino)-5-aminouracil + Phosphate  (cytosol)
   Genes: PLDIME_00674 or PLDIME_02368 or PLDIME_03741

96. GTP diphosphokinase (GTPDPK), EC 2.7.6.5
   ATP + GTP -> AMP + Guanosine 3'-diphosphate 5'-triphosphate + H+  (cytosol)
   Genes: PLDIME_03730

97. Guanosine 3'-diphosphate 5'-triphosphate 3'-diphosphatase (GDPTPDP), EC 3.1.7.2
   Guanosine 3'-diphosphate 5'-triphosphate + H2O -> GTP + Diphosphate  (cytosol)
   Genes: PLDIME_02317

98. Guanosine-5'-triphosphate,3'-diphosphate diphosphatase (GTPDPDP), EC 3.6.1.11, 3.6.1.40
   Guanosine 3'-diphosphate 5'-triphosphate + H2O -> H+ + Phosphate + Guanosine 3',5'-bis(diphosphate)  (cytosol)
   Genes: PLDIME_02405 or PLDIME_04573

99. Hydroxymethylpyrimidine kinase (ATP) (HMPK1), EC 2.7.1.49
   4-Amino-5-hydroxymethyl-2-methylpyrimidine + ATP -> 4-Amino-2-methyl-5-phosphomethylpyrimidine + ADP + H+  (cytosol)
   Genes: PLDIME_01227 or PLDIME_02961

100. 1-hydroxy-2-methyl-2-(E)-butenyl 4-diphosphate reductase (ipdp) (IPDPS), EC 1.17.1.2
   1-hydroxy-2-methyl-2-(E)-butenyl 4-diphosphate + H+ + Nicotinamide adenine dinucleotide - reduced -> H2O + Isopentenyl diphosphate + Nicotinamide adenine dinucleotide  (cytosol)
   Genes: PLDIME_00430 or PLDIME_03060

101. L threonine kinase (LTHRK), EC 2.7.1.177
   ATP + L-Threonine -> ADP + H+ + L-Threonine O-3-phosphate  (cytosol)
   Genes: PLDIME_02284 or PLDIME_02306

102. L threonine phosphate decarboxylase (THRPDC), EC 4.1.1.81
   H+ + L-Threonine O-3-phosphate -> D-1-Aminopropan-2-ol O-phosphate + CO2  (cytosol)
   Genes: PLDIME_01781

103. 3-methyl-2-oxobutanoate hydroxymethyltransferase (MOHMT), EC 2.1.2.11
   3-Methyl-2-oxobutanoate + H2O + 5,10-Methylenetetrahydrofolate -> 2-Dehydropantoate + 5,6,7,8-Tetrahydrofolate  (cytosol)
   Genes: PLDIME_03135

104. 2-dehydropantoate 2-reductase (DPR), EC 1.1.1.169
   2-Dehydropantoate + H+ + Nicotinamide adenine dinucleotide phosphate - reduced -> Nicotinamide adenine dinucleotide phosphate + (R)-Pantoate  (cytosol)
   Genes: PLDIME_00144 or PLDIME_03501 or PLDIME_04413

105. NAD diphosphatase (NADDP), EC 3.6.1.22, 3.6.1.9
   H2O + Nicotinamide adenine dinucleotide -> AMP + 2 H+ + NMN  (cytosol)
   Genes: PLDIME_01042 or PLDIME_03892 or PLDIME_04057 or PLDIME_04509 or PLDIME_05390

106. Nicotinamide-nucleotide adenylyltransferase (NMNAT), EC 2.7.7.1, 2.7.7.18
   ATP + H+ + NMN -> Nicotinamide adenine dinucleotide + Diphosphate  (cytosol)
   Genes: PLDIME_02933 or PLDIME_04888

107. Nicotinamide-nucleotide amidase (NMNDA), EC 3.5.1.42
   H2O + NMN -> Ammonium + Nicotinate D-ribonucleotide  (cytosol)
   Genes: PLDIME_00902

108. NMN nucleosidase (NMNN), EC 3.2.2.14
   H2O + NMN -> H+ + Nicotinamide + Alpha-D-Ribose 5-phosphate  (cytosol)
   Genes: PLDIME_04259

109. Nicotinamidase (NNAM), EC 3.5.1.19
   H2O + Nicotinamide -> Nicotinate + Ammonium  (cytosol)
   Genes: PLDIME_00659 or PLDIME_02866

110. Nicotinic acid mononucleotide pyrophosphorylase (NAMNPP), EC 6.3.4.21
   ATP + H2O + Nicotinate + 5-Phospho-alpha-D-ribose 1-diphosphate -> ADP + Nicotinate D-ribonucleotide + Phosphate + Diphosphate  (cytosol)
   Genes: PLDIME_01578

111. NAD kinase (NADK), EC 2.7.1.23
   ATP + Nicotinamide adenine dinucleotide -> ADP + H+ + Nicotinamide adenine dinucleotide phosphate  (cytosol)
   Genes: PLDIME_05469

112. NAD nucleosidase (NADN), EC 3.2.2.5, 3.2.2.6, 3.5.1.-
   H2O + Nicotinamide adenine dinucleotide -> ADPribose + H+ + Nicotinamide  (cytosol)

113. NAD synthase (nh3) (NADS1), EC 6.3.1.5, 6.3.5.1
   ATP + Deamino-NAD+ + Ammonium -> AMP + H+ + Nicotinamide adenine dinucleotide + Diphosphate  (cytosol)
   Genes: PLDIME_01579

114. Pyridoxamine kinase (PYDAMK), EC 2.7.1.35
   ATP + Pyridoxamine -> ADP + H+ + Pyridoxamine 5'-phosphate  (cytosol)
   Genes: PLDIME_02202

115. Pyridoxine kinase (PYDXNK), EC 2.7.1.35
   ATP + Pyridoxine -> ADP + H+ + Pyridoxine 5'-phosphate  (cytosol)
   Genes: PLDIME_02202

116. Ribosylnicotinamide kinase (RNMK), EC 2.7.1.22
   ATP + N Ribosylnicotinamide -> ADP + H+ + NMN  (cytosol)
   Genes: PLDIME_04888

117. Fe(III) reduction (FE3Ri)
   Flavin adenine dinucleotide reduced + 2 Iron (Fe3+) -> Flavin adenine dinucleotide oxidized + 2 Fe2+ + 2 H+  (cytosol)
   Genes: PLDIME_03474

118. Iron-sulfur cluster repair (FESR)
   [3Fe-4S] damaged iron-sulfur cluster + Fe2+ -> [4Fe-4S] iron-sulfur cluster  (cytosol)
   Genes: PLDIME_05284

119. Iron-sulfur cluster damage (peroxide, spontaneous) (FESD1s)
   2 [4Fe-4S] iron-sulfur cluster + Hydrogen peroxide + 2 H+ -> 2 [3Fe-4S] damaged iron-sulfur cluster + 2 Iron (Fe3+) + 2 H2O  (cytosol)
   Genes: none (spontaneous)